AGORA2 Bacillus mycoides AH621: Aminobenzoate degradation
Organism: Bacillus mycoides AH621
6 reactions and 15 genes.

reaction | equation | compartment | EC | gene rule | PMID
4HBZCL: 4 hydroxybenzoate carboxy lyase phenol forming | 4-hydroxybenzoate + H+ <-> CO2 + Phenol | cytosol | - | BCERE0007_RS19985 | -
ADAPH: Aryl dialkyl phosphate hydrolase | Aryl dialkyl phosphate + H2O <-> Dialkyl phosphate + H+ + Phenol | cytosol | - | BCERE0007_RS06310 or WP_002166111.1 | -
4NTPPH2: 4-Nitrophenyl phosphate phosphohydrolase | 4-nitrophenyl phosphate(2-) + H2O -> H+ + phosphate + 4-Hydroxynitrobenzene, p-Nitrophenol | cytosol | 3.1.3.1, 3.1.3.2, 3.1.3.41 | WP_002013970.1 or WP_002014319.1 or WP_002010251.1 or BCERE0007_RS20010 or WP_002015786.1 or WP_002010780.1 or BCERE0007_RS15045 or WP_002015232.1 or WP_002143668.1 | -
BZAMAH: Acylamide aminohydrolase | Benzamide + H2O -> benzoate + Ammonium | cytosol | 3.5.1.4 | BCERE0007_RS18490 | -
DGLTAH: Digallate acylhydrolase | Digallate + H2O <-> 2 Gallate + H+ | cytosol | - | WP_002128164.1 | -
MNDLMDH: mandelamide hydrolase | H2O + (R)-Mandelamide <-> Ammonium + (R)-Mandelate | cytosol | - | WP_002013079.1 | -

Genes: BCERE0007_RS19985, WP_002013970.1, WP_002014319.1, WP_002010251.1, BCERE0007_RS20010, WP_002015786.1, WP_002010780.1, BCERE0007_RS15045, WP_002015232.1, WP_002143668.1, BCERE0007_RS06310, WP_002166111.1, BCERE0007_RS18490, WP_002128164.1, WP_002013079.1